AGORA2 Salmonella enterica subsp enterica serovar Enteritidis str 642046 4 7: Inositol phosphate metabolism
Organism: Salmonella enterica subsp enterica serovar Enteritidis str 642046 4 7
12 reactions and 13 genes.

1. D-2,3-Dikety 4-deoxy-epi-inisitol dehydratase, EC 3.7.1.22
   D-2,3-Diketo 4-deoxy-epi-inositol + H2O => 5-Deoxy glucuronic acid + H+  (cytosol)
   Genes: SEEE4647_RS43715

2. 1-Phosphatidyl-1D-Myo-Inositol-3, 4-Bisphosphate 4-Phosphohydrolase, EC 3.1.3.66
   H2O + 1-phosphatidyl-1D-myo-inositol 3,4-bisphosphate(5-) => 1-phosphatidyl-1D-myo-inositol 3-phosphate(3-) + phosphate  (cytosol)
   Genes: SEEE4647_RS35290

3. Phosphatidylinositol-3, 4, 5-Trisphosphate 3-Phosphatase, EC 3.1.3.67
   H2O + 1-phosphatidyl-1D-myo-inositol 3,4-bisphosphate(5-) => 1-phosphatidyl-1D-myo-inositol 4-phosphate(3-) + phosphate  (cytosol)
   Genes: WP_000106848.1

4. ATP:1-phosphatidyl-1D-myo-inositol-4-phosphate 5-phosphotransferase
   ATP + 1-phosphatidyl-1D-myo-inositol 4-phosphate(3-) <=> ADP + H+ + phosphatidylinositol 4,5-bisphosphate  (cytosol)
   Genes: WP_000818621.1 or WP_000983569.1

5. Phosphatidylinositol-3,4,5-trisphosphate 3-phosphohydrolase
   H2O + 1-phosphatidyl-1D-myo-inositol 3,4,5-trisphosphate(7-) <=> phosphatidylinositol 4,5-bisphosphate + phosphate  (cytosol)
   Genes: WP_000948786.1

6. Inositol-1, 3-Bisphosphate 3-Phosphatase, EC 3.1.3.64
   H2O + 1D-myo-Inositol 1,3-bisphosphate => 1D-myo-inositol 1-phosphate(2-) + phosphate  (cytosol)
   Genes: WP_000106848.1

7. Myo-Inositol 1-Phosphatase, EC 3.1.3.25
   H2O + 1D-myo-inositol 1-phosphate(2-) => myo-inositol + phosphate  (cytosol)
   Genes: SEEE4647_RS29155

8. Inositol-1, 4, 5-Trisphosphate 3-Kinase
   ATP + 1D-myo-inositol 1,4,5-trisphosphate(6-) => ADP + H+ + 1D-myo-inositol 1,3,4,5-tetrakisphosphate(8-)  (cytosol)
   Genes: WP_000561676.1 or SEEE4647_RS33255

9. Inositol-3, 4-Bisphosphate 4-Phosphatase, EC 3.1.3.66
   H2O + 1D-myo-Inositol 3,4-bisphosphate => 1D-myo-inositol 3-phosphate(2-) + phosphate  (cytosol)
   Genes: SEEE4647_RS35290

10. Myo-Inositol 3-Phosphatase, EC 3.1.3.25
   H2O + 1D-myo-inositol 3-phosphate(2-) => myo-inositol + phosphate  (cytosol)
   Genes: SEEE4647_RS29155

11. Myo-Inositol 4-Phosphatase, EC 3.1.3.25
   H2O + 1D-myo-inositol 4-phosphate(2-) => myo-inositol + phosphate  (cytosol)
   Genes: SEEE4647_RS29155

12. myo-Inositol-hexakisphosphate 6-phosphohydrolase
   H2O + myo-inositol hexakisphosphate(12-) <=> myo-inositol 1,3,4,5,6-pentakisphosphate(10-) + phosphate  (cytosol)
   Genes: WP_001132983.1 or SEEE4647_RS28505 or SEEE4647_RS37535 or SEEE4647_RS46460

Genes: SEEE4647_RS43715, SEEE4647_RS35290, WP_000106848.1, WP_000561676.1, SEEE4647_RS33255, SEEE4647_RS29155, WP_001132983.1, SEEE4647_RS28505, SEEE4647_RS37535, SEEE4647_RS46460, WP_000948786.1, WP_000818621.1, WP_000983569.1